One subsystem of GCA_051201525.1 (dienerlab/2026_strain_course), a genome-scale metabolic model of an organism or community that the file does not name: 8 reactions and 7 genes.

reaction | equation | compartment | EC | gene rule | PMID
Phosphoenolpyruvate:UDP-N-acetyl-D-glucosamine 1-carboxyvinyl-transferase | Phosphoenolpyruvate + UDP-N-acetylglucosamine => Phosphate + UDP-N-acetylglucosamine enolpyruvate | cytosol | 2.5.1.7 | CP170812_1_1429 or CP170812_1_2163 | -
UDP-N-acetylmuramate:NADP+ oxidoreductase | H+ + NADH + UDP-N-acetylglucosamine enolpyruvate => NAD + UDP-MurNAc | cytosol | 1.3.1.98 | CP170812_1_1733 | -
UDP-N-acetylmuramate:L-alanine ligase (ADP-forming) | ATP + L-Alanine + UDP-MurNAc => Phosphate + H+ + ADP + UDP-N-acetylmuramoyl-L-alanine | cytosol | 6.3.2.8 | CP170812_1_2918 | -
UDP-N-acetylmuramate:NADP+ oxidoreductase | H+ + NADPH + UDP-N-acetylglucosamine enolpyruvate => NADP + UDP-MurNAc | cytosol | 1.3.1.98 | CP170812_1_1733 | -
D-AlanineD-Alanine ligase (ADP-forming) | ATP + 2 D-Alanine => Phosphate + H+ + ADP + Ala-Ala | cytosol | 6.3.2.4 | CP170812_1_2108 | -
UDP-N-acetylmuramoyl-L-alanyl-D-glutamyl-L-lysine:alanyl-D-alanine ligase (ADP-forming) | ATP + Ala-Ala + UDP-N-acetylmuramoyl-L-alanyl-D-glutamyl-L-lysine => Phosphate + H+ + ADP + UDP-N-acetylmuramoyl-L-alanyl-D-glutamyl-L-lysyl-D-alanyl-D-alanine | cytosol | 6.3.2.10 | CP170812_1_2676 | -
UDP-N-acetylmuramoyl-L-alanyl-D-glutamyl-meso-2,6-diaminoheptanedioate:D-alanyl-D-alanine ligase(ADP-forming) | ATP + Ala-Ala + UDP-N-acetylmuramoyl-L-alanyl-D-gamma-glutamyl-meso-2-6-diaminopimelate => Phosphate + H+ + ADP + UDP-N-acetylmuramoyl-L-alanyl-D-glutamyl-6-carboxy-L-lysyl-D-alanyl- D-alanine | cytosol | 6.3.2.10 | CP170812_1_2676 | -
UDP-N-acetylmuramoyl-L-alanyl-D-glutamate:(L)-meso-2,6-diaminoheptanedioate gamma-ligase (ADP-forming) | ATP + meso-2,6-Diaminopimelate + UDP-N-acetylmuramoyl-L-alanyl-D-glutamate => Phosphate + H+ + ADP + UDP-N-acetylmuramoyl-L-alanyl-D-gamma-glutamyl-meso-2-6-diaminopimelate | cytosol | 6.3.2.13 | CP170812_1_2671 | -

Genes: CP170812_1_1429, CP170812_1_2163, CP170812_1_2108, CP170812_1_2671, CP170812_1_1733, CP170812_1_2918, CP170812_1_2676

Subsystem: UDP-N-acetylmuramoyl-pentapeptide biosynthesis III (meso-diaminopimelate containing)